Terpenoid backbone biosynthesis in Chitinophaga pinensis (strain ATCC 43595 / DSM 2588 / NCIB 11800 / UQM 2034)
Subsystem of Path2Models BMID000000140524, a genome-scale metabolic model of Chitinophaga pinensis (strain ATCC 43595 / DSM 2588 / NCIB 11800 / UQM 2034). It holds 19 reactions and 25 genes.
The model assigns no subsystems; reactions are grouped by the KEGG pathway of their KEGG reaction, so a group may be only a fragment of its pathway. Arrows are two-way because the pipeline did not curate directions.

1. Acetyl-CoA:acetyl-CoA C-acetyltransferase (MNXR341_i), EC 2.3.1.16, 2.3.1.9
   CoA + acetoacetyl-CoA(4-) ⇌ 2 acetyl-CoA(4-)  (intracellular)
   Genes: Cpin_6443

2. 1-Deoxy-D-xylulose-5-phosphate pyruvate-lyase (carboxylating) (MNXR1819_i), EC 2.2.1.7
   H(+) + pyruvate + D-glyceraldehyde 3-phosphate ⇌ CO(2) + 1-deoxy-D-xylulose 5-phosphate(2-)  (intracellular)
   Genes: Cpin_0376 or MetaCyc_GHYR_384_MONOMER

3. 1-Deoxy-D-xylulose-5-phosphate isomeroreductase (MNXR1818_i), EC 1.1.1.267
   H(+) + NADPH + 1-deoxy-D-xylulose 5-phosphate(2-) ⇌ 2-C-methyl-D-erythritol 4-phosphate(2-) + NADP(+)  (intracellular)
   Genes: Cpin_2049 or MetaCyc_GHYR_2103_MONOMER

4. CTP: 2-C-Methyl-D-erythritol 4-phosphate cytidylyltransferase (MNXR3483_i), EC 2.7.7.60
   H(+) + diphosphate(3-) + 4-CDP-2-C-methyl-D-erythritol(2-) ⇌ H(+) + 2-C-methyl-D-erythritol 4-phosphate(2-) + CTP(3-)  (intracellular)
   Genes: Cpin_1530 or MetaCyc_GHYR_1574_MONOMER

5. dimethyallyl diphosphate:NADP+ oxidoreductase (MNXR57608_i), EC 1.17.1.2
   Dimethylallyl diphosphate + H2O + NADP(+) ⇌ H(+) + NADPH + 1-hydroxy-2-methyl-2-(E)-butenyl 4-diphosphate  (intracellular)
   Genes: Cpin_6621 or MetaCyc_GHYR_6713_MONOMER

6. (E)-4-hydroxy-3-methylbut-2-en-1-yl-diphosphate:oxidized ferredoxin oxidoreductase (hydrating) (MNXR57061_i), EC 1.17.7.1
   H(+) + 2-C-methyl-D-erythritol 2,4-cyclic diphosphate(2-) + 2 reduced ferredoxin ⇌ 2 oxidized ferredoxin + H2O + 1-hydroxy-2-methyl-2-(E)-butenyl 4-diphosphate  (intracellular)
   Genes: Cpin_0904 or MetaCyc_GHYR_921_MONOMER

7. R08210 (MNXR55241_i), EC 1.17.1.2
   Dimethylallyl diphosphate + H2O + NAD(+) ⇌ H(+) + NADH(2-) + 1-hydroxy-2-methyl-2-(E)-butenyl 4-diphosphate  (intracellular)
   Genes: Cpin_6621

8. isopentenyl-diphosphate:NAD(P)+ oxidoreductase (MNXR57060_i), EC 1.17.1.2
   H2O + NADP(+) + Isopentenyl diphosphate ⇌ H(+) + NADPH + 1-hydroxy-2-methyl-2-(E)-butenyl 4-diphosphate  (intracellular)
   Genes: Cpin_6621 or MetaCyc_GHYR_6713_MONOMER

9. isopentenyl-diphosphate:NAD+ oxidoreductase (MNXR55660_i), EC 1.17.1.2
   H2O + NAD(+) + Isopentenyl diphosphate ⇌ H(+) + NADH(2-) + 1-hydroxy-2-methyl-2-(E)-butenyl 4-diphosphate  (intracellular)
   Genes: Cpin_6621

10. geranylgeranyl reductase (MNXR56321_i), EC 1.3.1.83
   H(+) + Geranylgeranyl diphosphate + 3 NADPH ⇌ 3 NADP(+) + Phytyl diphosphate  (intracellular)
   Genes: MetaCyc_GHYR_846_MONOMER

11. ATP:4-(Cytidine 5'-diphospho)-2-C-methyl-D-erythritol 2-phosphotransferase (MNXR1102_i), EC 2.7.1.148
   H(+) + 4-CDP-2-C-methyl-D-erythritol 2-phosphate + ADP ⇌ 4-CDP-2-C-methyl-D-erythritol(2-) + ATP  (intracellular)
   Genes: Cpin_3757 or MetaCyc_GHYR_3828_MONOMER

12. 2-Phospho-4-(cytidine 5'-diphospho)-2-C-methyl-D-erythritol CMP-lyase (cyclizing) (MNXR3474_i), EC 4.6.1.12
   4-CDP-2-C-methyl-D-erythritol 2-phosphate ⇌ 2-C-methyl-D-erythritol 2,4-cyclic diphosphate(2-) + CMP  (intracellular)
   Genes: Cpin_1184 or MetaCyc_GHYR_1203_MONOMER

13. Isopentenyl-diphosphate delta3-delta2-isomerase (MNXR55657_i), EC 5.3.3.2
   Dimethylallyl diphosphate ⇌ Isopentenyl diphosphate  (intracellular)
   Genes: Cpin_4731 or MetaCyc_GHYR_4810_MONOMER

14. GPPSYN-RXN (MNXR55238_i), EC 2.5.1.1, 2.5.1.10, 2.5.1.29
   Dimethylallyl diphosphate + Isopentenyl diphosphate ⇌ Geranyl diphosphate + diphosphate(3-)  (intracellular)
   Genes: Cpin_3672 or MetaCyc_GHYR_2012_MONOMER

15. Geranyl-diphosphate:isopentenyl-diphosphate geranyltrans-transferase (MNXR55607_i), EC 2.5.1.1, 2.5.1.10, 2.5.1.29
   Geranyl diphosphate + Isopentenyl diphosphate ⇌ diphosphate(3-) + Farnesyl diphosphate  (intracellular)
   Genes: Cpin_3672 or MetaCyc_GHYR_2012_MONOMER

16. (2E,6E)-farnesyl-diphosphate:isopentenyl-diphosphate cistransferase (adding 8 isopentenyl units) (MNXR55990_i), EC 2.5.1.31
   Farnesyl diphosphate + 8 Isopentenyl diphosphate ⇌ 8 diphosphate(3-) + Undecaprenyl diphosphate  (intracellular)
   Genes: Cpin_1051 or MetaCyc_GHYR_5369_MONOMER or MetaCyc_GHYR_1068_MONOMER

17. trans,trans-Farnesyl-diphosphate:isopentenyl-diphosphate farnesyltranstransferase (MNXR55435_i), EC 2.5.1.29
   Farnesyl diphosphate + Isopentenyl diphosphate ⇌ diphosphate(3-) + Geranylgeranyl diphosphate  (intracellular)
   Genes: Cpin_3672

18. (2E,6E)-farnesyl-diphosphate:isopentenyl-diphosphate farnesyltranstransferase (adding 5 isopentenyl units) (MNXR55805_i), EC 2.5.1.90
   Farnesyl diphosphate + 5 Isopentenyl diphosphate ⇌ 5 diphosphate(3-) + all-trans-Octaprenyl diphosphate  (intracellular)
   Genes: Cpin_6988

19. (2E,6E)-farnesyl-diphosphate:isopentenyl-diphosphate farnesyltranstransferase (adding 4 isopentenyl units) (MNXR57009_i), EC 2.5.1.30
   Farnesyl diphosphate + 4 Isopentenyl diphosphate ⇌ 4 diphosphate(3-) + all-trans-Heptaprenyl diphosphate  (intracellular)
   Genes: MetaCyc_GHYR_7084_MONOMER